214851.0 (lanl/friendlyNets): Vitamin B6 metabolism
Organism: Subdoligranulum variabile
5 reactions and 4 genes.
The model file names no subsystems; reactions are grouped by the subsystem or pathway that their identifiers have in BiGG, VMH, KEGG or MetaCyc, so a group may be only a fragment of its pathway.

1. ATP:pyridoxal 5'-phosphotransferase (rxn00124_c0), EC 2.7.1.35
   Pyridoxal + ATP → Pyridoxal phosphate + ADP + H+  (cytosol)
   Genes: WP_007048517.1 or WP_007045969.1

2. O-Phospho-4-hydroxy-L-threonine phospho-lyase (adding water) (rxn03446_c0), EC 4.2.3.1
   4-(Phosphonooxy)-threonine + H2O → 4-Hydroxy-L-threonine + Phosphate  (cytosol)
   Genes: WP_007046428.1

3. ATP:pyridoxine 5'-phosphotransferase (rxn01396_c0), EC 2.7.1.-, 2.7.1.35
   Pyridoxol + ATP → Pyridoxine phosphate + ADP + H+  (cytosol)
   Genes: WP_007048517.1 or WP_007045969.1

4. ATP:pyridoxal 5'-phosphotransferase (rxn01807_c0), EC 2.7.1.35
   PM + ATP → Pyridoxamine phosphate + ADP + H+  (cytosol)
   Genes: WP_007048517.1 or WP_007045969.1

5. O-Phospho-4-hydroxy-L-threonine:2-oxoglutarate aminotransferase (rxn03445_c0), EC 2.6.1.52
   2-Oxoglutarate + 4-(Phosphonooxy)-threonine ⇌ 2-Oxo-3-hydroxy-4-phosphobutanoate + L-Glutamate  (cytosol)
   Genes: WP_007045973.1

Genes: WP_007048517.1, WP_007045969.1, WP_007046428.1, WP_007045973.1